One subsystem of 645127.4 (emmamglass/ProbioticsAndWomensHealth), a genome-scale metabolic model of Corynebacterium kroppenstedtii DSM 44385: 5 reactions and 4 genes.
The model file names no subsystems; reactions are grouped by the subsystem or pathway that their identifiers have in BiGG, VMH, KEGG or MetaCyc, so a group may be only a fragment of its pathway.
Identifiers like ckp:ckrop_0491 are KEGG genes, often of other species, which seem to stand in for this genome's matching genes.

1. GALU, EC 2.7.7.9
   UTP + Glucose-1-phosphate ⇌ UDP-glucose + PPi  (cytosol)
   Genes: ckp:ckrop_0491

2. 2,5-dioxopentanoate:NADP+ 5-oxidoreductase, EC 1.2.1.26, 1.2.1.3
   2,5-Dioxopentanoate + H2O + NADP ⇌ NADPH + 2-Oxoglutarate + 2 H+  (cytosol)
   Genes: sld:T261_0279

3. D-xylose:NADP+ 1-oxidoreductase, EC 1.1.1.179
   beta-D-Xylose + NADP ⇌ D-Xylonolactone + NADPH + H+  (cytosol)
   Genes: naj:B1756_07875

4. D-xylose:NAD+ 1-oxidoreductase, EC 1.1.1.121
   NAD + beta-D-Xylose ⇌ NADH + H+ + D-Xylonolactone  (cytosol)
   Genes: naj:B1756_07875

5. 2-Dehydro-3-Deoxy-D-Pentonate Glycolaldehyde-Lyase (Pyruvate-Forming), EC 4.1.2.28
   2-Dehydro-3-deoxy-D-xylonate ⇌ Pyruvate + Glycolaldehyde  (cytosol)
   Genes: cmr:Cycma_0383

Genes: ckp:ckrop_0491, sld:T261_0279, naj:B1756_07875, cmr:Cycma_0383

Subsystem: Pentose and glucuronate interconversions